One subsystem of SRR9205838.asm1 (Gibbons-Lab/2021_microbiome_course_data), a genome-scale metabolic model of an organism or community that the file does not name: 15 reactions and 19 genes.
The model file names no subsystems; reactions are grouped by the subsystem or pathway that their identifiers have in BiGG, VMH, KEGG or MetaCyc, so a group may be only a fragment of its pathway.

1. Glucose 6-phosphate dehydrogenase, EC 1.1.1.363, 1.1.1.49
   D-Glucose 6-phosphate + NADP+ ⇌ 6-phospho-D-glucono-1,5-lactone + H+ + NADPH  (cytosol)
   Genes: k141_60_952

2. 6-phosphogluconolactonase, EC 3.1.1.31
   6-phospho-D-glucono-1,5-lactone + H2O → 6-Phospho-D-gluconate + H+  (cytosol)
   Genes: k141_101_119 or k141_161_97 or k141_60_951 or k141_60_952

3. 6-phosphogluconate dehydratase, EC 4.2.1.12
   6-Phospho-D-gluconate → 2-Dehydro-3-deoxy-D-gluconate 6-phosphate + H2O  (cytosol)
   Genes: k141_134_296

4. 2-dehydro-3-deoxy-phosphogluconate aldolase, EC 4.1.2.14, 4.1.2.55
   2-Dehydro-3-deoxy-D-gluconate 6-phosphate → Glyceraldehyde 3-phosphate + Pyruvate  (cytosol)
   Genes: k141_60_32

5. Transaldolase, EC 2.2.1.2
   Glyceraldehyde 3-phosphate + Sedoheptulose 7-phosphate ⇌ D-Erythrose 4-phosphate + D-Fructose 6-phosphate  (cytosol)
   Genes: k141_145_319

6. Sedoheptulose 1,7-bisphosphate D-glyceraldehyde-3-phosphate-lyase, EC 4.1.2.13
   Sedoheptulose 1,7-bisphosphate ⇌ Dihydroxyacetone phosphate + D-Erythrose 4-phosphate  (cytosol)
   Genes: k141_145_375

7. Transketolase, EC 2.2.1.1
   D-Erythrose 4-phosphate + D-Xylulose 5-phosphate ⇌ D-Fructose 6-phosphate + Glyceraldehyde 3-phosphate  (cytosol)
   Genes: k141_105_89 or k141_134_201 or k141_134_202 or (k141_134_201 and k141_134_202)

8. Transketolase, EC 2.2.1.1
   Alpha-D-Ribose 5-phosphate + D-Xylulose 5-phosphate ⇌ Glyceraldehyde 3-phosphate + Sedoheptulose 7-phosphate  (cytosol)
   Genes: k141_105_89 or k141_134_202 or (k141_134_201 and k141_134_202)

9. Phosphofructokinase (s7p), EC 2.7.1.11
   ATP + Sedoheptulose 7-phosphate → ADP + H+ + Sedoheptulose 1,7-bisphosphate  (cytosol)
   Genes: k141_134_282 or k141_57_54

10. Sedoheptulose-bisphosphatase, EC 3.1.3.11, 3.1.3.37
   H2O + Sedoheptulose 1,7-bisphosphate → Phosphate + Sedoheptulose 7-phosphate  (cytosol)
   Genes: k141_60_988

11. Phosphogluconate dehydrogenase, EC 1.1.1.351, 1.1.1.44
   6-Phospho-D-gluconate + NADP+ → CO2 + NADPH + D-Ribulose 5-phosphate  (cytosol)
   Genes: k141_60_953

12. Ribulose 5-phosphate 3-epimerase, EC 5.1.3.1
   D-Ribulose 5-phosphate ⇌ D-Xylulose 5-phosphate  (cytosol)
   Genes: k141_134_411

13. Ribose-5-phosphate isomerase, EC 5.3.1.6
   Alpha-D-Ribose 5-phosphate ⇌ D-Ribulose 5-phosphate  (cytosol)
   Genes: k141_105_88 or k141_134_218

14. Glucose 6 phosphate isomerase, EC 5.1.3.15, 5.3.1.9
   D-Glucose 6-phosphate ⇌ Beta D glucose 6 phosphate  (cytosol)
   Genes: k141_134_343

15. Beta-D-Glucose-6-phosphate NADP+ 1-oxoreductase, EC 1.1.1.363, 1.1.1.49
   Beta D glucose 6 phosphate + NADP+ → 6-phospho-D-glucono-1,5-lactone + H+ + NADPH  (cytosol)
   Genes: k141_60_952

Genes: k141_60_32, k141_134_296, k141_145_375, k141_60_952, k141_134_343, k141_60_953, k141_134_282, k141_57_54, k141_101_119, k141_161_97, k141_60_951, k141_134_411, k141_105_88, k141_134_218, k141_60_988, k141_145_319, k141_105_89, k141_134_202, k141_134_201

Subsystem: Pentose phosphate pathway